# RNA polymerase - Shewanella sp. MR-4
KEGG pathway she03020
Organism: Shewanella sp. MR-4 (Prokaryotes > Bacteria > other Gammaproteobacteria > Shewanella)
Derived from the reference map by orthology, which does not show that the pathway is active here.
Class: Genetic Information Processing > Transcription

Genes
Shewmr4_0192: DNA-directed RNA polymerase, beta subunit [K03043; EC 2.7.7.6]
Shewmr4_0193: DNA-directed RNA polymerase, beta' subunit [K03046; EC 2.7.7.6]
Shewmr4_0224: DNA-directed RNA polymerase, alpha subunit [K03040; EC 2.7.7.6]
Shewmr4_3614: DNA-directed RNA polymerase, omega subunit [K03060; EC 2.7.7.6]
